Glycolysis / Gluconeogenesis in an organism or community that the file does not name
Subsystem of SRR9220076.asm1 (Gibbons-Lab/2021_microbiome_course_data), a genome-scale metabolic model of an organism or community that the file does not name. It holds 32 reactions and 60 genes.
The model file names no subsystems; reactions are grouped by the subsystem or pathway that their identifiers have in BiGG, VMH, KEGG or MetaCyc, so a group may be only a fragment of its pathway.

1. 6-phospho-beta-glucosidase (6PHBG), EC 3.2.1.86
   H2O + Salicin 6-phosphate ⇌ 2-(Hydroxymethyl)phenol + D-Glucose 6-phosphate  (cytosol)
   Genes: k141_89_38

2. Glucose-6-phosphate phosphatase (G6PP), EC 3.1.3.58, 3.1.3.9
   D-Glucose 6-phosphate + H2O → D-Glucose + Phosphate  (cytosol)
   Genes: k141_193_19 or k141_227_18 or k141_33_83

3. GalMr_2
   Alpha D-glucose ⇌ D-Glucose  (cytosol)

4. Hexokinase (D-glucose:ATP) (HEX1), EC 2.7.1.1, 2.7.1.2
   ATP + D-Glucose → ADP + D-Glucose 6-phosphate + H+  (cytosol)
   Genes: k141_17_6 or k141_268_75 or k141_33_5

5. Glucose-6-phosphate isomerase (PGI), EC 5.3.1.9
   D-Glucose 6-phosphate ⇌ D-Fructose 6-phosphate  (cytosol)
   Genes: k141_138_15

6. Fructose 6-phosphate aldolase (F6PA), EC 4.1.2
   D-Fructose 6-phosphate ⇌ Dihydroxyacetone + Glyceraldehyde 3-phosphate  (cytosol)
   Genes: k141_135_21 or k141_227_21

7. Fructose-bisphosphate aldolase (FBA), EC 4.1.2.13
   D-Fructose 1,6-bisphosphate ⇌ Dihydroxyacetone phosphate + Glyceraldehyde 3-phosphate  (cytosol)
   Genes: k141_123_34 or k141_123_35 or k141_254_17 or k141_89_63 or k141_93_9

8. Triose-phosphate isomerase (TPI), EC 5.3.1.1
   Dihydroxyacetone phosphate ⇌ Glyceraldehyde 3-phosphate  (cytosol)
   Genes: k141_135_49 or k141_89_64

9. Glyceraldehyde-3-phosphate dehydrogenase (GAPD), EC 1.2.1.12, 1.2.1.59
   Glyceraldehyde 3-phosphate + NAD+ + Phosphate ⇌ 3-Phospho-D-glyceroyl phosphate + H+ + NADH  (cytosol)
   Genes: k141_133_18 or k141_254_11 or k141_89_65

10. Glyceraldehyde-3-phosphate dehydrogenase (NAD(P)+) (phosphorylating) (GAPDi_nadp), EC 1.2.1.13, 1.2.1.59
   3-Phospho-D-glyceroyl phosphate + H+ + NADPH → Glyceraldehyde 3-phosphate + NADP+ + Phosphate  (cytosol)
   Genes: k141_89_65

11. GD3P2
   Glyceraldehyde 3-phosphate + H2O + NADP+ → 3-Phospho-D-glycerate + 2 H+ + NADPH  (cytosol)
   Genes: k141_51_10

12. Phosphoglycerate kinase (PGK), EC 2.7.2.3
   3-Phospho-D-glycerate + ATP ⇌ 3-Phospho-D-glyceroyl phosphate + ADP  (cytosol)
   Genes: k141_89_64

13. Phosphoglycerate mutase (PGM), EC 5.4.2.1, 5.4.2.11, 5.4.2.12
   D-Glycerate 2-phosphate ⇌ 3-Phospho-D-glycerate  (cytosol)
   Genes: k141_206_19 or k141_251_6 or k141_271_52

14. Glucose 6 phosphate isomerase (G6PI3), EC 5.3.1.9
   Beta D glucose 6 phosphate ⇌ D-Fructose 6-phosphate  (cytosol)
   Genes: k141_138_15

15. Phosphofructokinase (PFK), EC 2.7.1.11
   ATP + D-Fructose 6-phosphate → ADP + D-Fructose 1,6-bisphosphate + H+  (cytosol)
   Genes: k141_135_52 or k141_254_67 or (k141_135_52 and k141_254_67)

16. Fructose-bisphosphatase (FBP), EC 3.1.3.11
   D-Fructose 1,6-bisphosphate + H2O → D-Fructose 6-phosphate + Phosphate  (cytosol)
   Genes: k141_135_43 or k141_167_39 or k141_167_52 or k141_206_103 or k141_209_34 or k141_89_73

17. Glucose-6-phosphateisomerase,glycosome (PGI1c)
   Alpha-D-glucose 6 phosphate ⇌ D-Fructose 6-phosphate  (cytosol)
   Genes: k141_138_15

18. Alcohol dehydrogenase (ethanol, NADP) (ALCD2y), EC 1.1.1.1, 1.1.1.184, 1.1.1.2, 1.1.1.21, 1.1.1.71
   Ethanol + NADP+ ⇌ Acetaldehyde + H+ + NADPH  (cytosol)
   Genes: k141_129_16 or k141_151_28 or k141_167_5 or k141_28_55

19. Enolase (ENO), EC 4.2.1.11
   D-Glycerate 2-phosphate ⇌ H2O + Phosphoenolpyruvate  (cytosol)
   Genes: k141_247_1

20. Pyruvate kinase (PYK), EC 2.7.1.40
   ADP + H+ + Phosphoenolpyruvate → ATP + Pyruvate  (cytosol)
   Genes: k141_143_5 or k141_152_60 or k141_268_99

21. L-lactate dehydrogenase (LDH_L), EC 1.1.1.27
   L-Lactate + NAD+ ⇌ H+ + NADH + Pyruvate  (cytosol)
   Genes: k141_206_12 or k141_66_29

22. Pyruvate dehydrogenase (PDH), EC 1.2.1.51, 1.2.4.1, 1.8.1.4, 2.3.1.12
   CoA + NAD+ + Pyruvate → Acetyl-CoA + CO2 + NADH  (cytosol)
   Genes: k141_7_26 or (k141_169_6 and k141_7_27) or (k141_16_17 and k141_7_28) or (k141_7_26 and k141_7_27) or (k141_169_6 and k141_16_17 and k141_7_28) or (k141_7_26 and k141_7_27 and k141_7_28)

23. Pyruvate-ferredoxin oxidoreductase (POR_syn), EC 1.2.7.1, 1.2.7.11
   CoA + 2 Oxidized ferredoxin + Pyruvate → Acetyl-CoA + CO2 + 2 Reduced ferredoxin + H+  (cytosol)
   Genes: k141_220_17

24. Phosphoenolpyruvate synthase (PPS), EC 2.7.9.2
   ATP + H2O + Pyruvate → AMP + 2 H+ + Phosphoenolpyruvate + Phosphate  (cytosol)
   Genes: k141_143_31

25. Glucose-1-phosphatase (G1PP), EC 3.1.3.10
   D-Glucose 1-phosphate + H2O → D-Glucose + Phosphate  (cytosol)
   Genes: k141_135_85 or k141_206_103 or k141_33_83

26. Glucose-1-phosphatase (G1PPpp), EC 3.1.3.10
   D-Glucose 1-phosphate + H2O → D-Glucose + Phosphate  (periplasm)
   Genes: k141_221_67 or k141_30_11

27. Glycine-cleavage complex (GCCc), EC 1.8.1.4
   Dihydrolipolprotein H2S2X + NAD+ → H+ + Lipoylprotein S2X + NADH  (cytosol)
   Genes: k141_169_6 or k141_7_26 or (k141_135_6 and k141_7_26) or (k141_7_26 and k141_89_40 and k141_89_41)

28. Glucose-1-phosphate adenylyltransferase (GLGC), EC 2.7.7.27
   ATP + D-Glucose 1-phosphate + H+ → ADPglucose + Diphosphate  (cytosol)
   Genes: k141_21_3 or k141_253_20

29. Glucokinase/hexokinase (glc-A) (GLUKA_1)
   ATP + Alpha D-glucose → ADP + Alpha-D-glucose 6 phosphate + H+  (cytosol)
   Genes: k141_268_75

30. Phosphoenolpyruvate carboxykinase (GTP) (PEPCK_re), EC 4.1.1.32
   GTP + Oxaloacetate → CO2 + GDP + Phosphoenolpyruvate  (cytosol)
   Genes: k141_26_25

31. 1,4-alpha-glucan branching enzyme (glycogen -> bglycogen) (GLBRAN2), EC 2.4.1.18
   Glycogen C6H10O5 → Branching glycogen  (cytosol)
   Genes: k141_21_5

32. Glycogen debranching enzyme (bglycogen -> glycogen) (GLDBRAN2), EC 2.4.1.18
   Branching glycogen → Glycogen C6H10O5  (cytosol)
   Genes: k141_21_4

Genes: k141_89_38, k141_129_16, k141_151_28, k141_167_5, k141_28_55, k141_247_1, k141_135_21, k141_227_21, k141_123_34, k141_123_35, k141_254_17, k141_89_63, k141_93_9, k141_135_43, k141_167_39, k141_167_52, k141_206_103, k141_209_34, k141_89_73, k141_135_85, k141_33_83, k141_221_67, k141_30_11, k141_138_15, k141_193_19, k141_227_18, k141_133_18, k141_254_11, k141_89_65, k141_169_6, k141_7_26, k141_135_6, k141_89_40, k141_89_41, k141_51_10, k141_21_5, k141_21_4, k141_21_3, k141_253_20, k141_268_75, k141_17_6, k141_33_5, k141_206_12, k141_66_29, k141_7_27, k141_16_17, k141_7_28, k141_26_25, k141_135_52, k141_254_67, k141_89_64, k141_206_19, k141_251_6, k141_271_52, k141_220_17, k141_143_31, k141_143_5, k141_152_60, k141_268_99, k141_135_49